One subsystem of The Consensus Genome-Scale Metabolic Model of Yeast (vttresearch/Comp2GPR), a genome-scale metabolic model of Saccharomyces cerevisiae S288C: 9 reactions and 7 genes.

- 6-(N-acetyl-alpha-D-glucosaminyl)-1-phosphatidyl-1D-myo-inositol + H2O ⇌ 6-(alpha-D-glucosaminyl)-1-phosphatidyl-1D-myo-inositol + acetate + H+ in the endoplasmic reticulum. GPI-anchor assembly, step 2 (EC 3.5.1.89), encoded by GPI12. PMID 10085243. KEGG R05917; MetaNetX MNXR95257. alternative MetaNetX ID MNXR95258 (PR #220) | KEGG ID curated (PR #220)
- 6-(alpha-D-glucosaminyl)-1-phosphatidyl-1D-myo-inositol + palmitoyl-CoA ⇌ 6-(alpha-D-glucosaminyl)-O-acyl-1-phosphatidyl-1D-myo-inositol + CoA in the endoplasmic reticulum. acylation of GPI inositol at 2 position, GPI-anchor assembly, step 3 (EC 2.3.-.-), no gene assigned. PMID 12714589.
- 6-(alpha-D-glucosaminyl)-O-acyl-1-phosphatidyl-1D-myo-inositol + dolichyl D-mannosyl phosphate ⇌ 6-O-[alpha-D-mannosyl-(1->4)-alpha-D-glucosaminyl]-O-acyl-1-phosphatidyl-1D-myo-inositol + dolichyl phosphate in the endoplasmic reticulum. GPI-anchor assembly, step 5 (EC 2.4.1.-), no gene assigned. PMID 11102867.
- 6-O-[alpha-D-mannosyl-(1->4)-alpha-D-glucosaminyl]-O-acyl-1-phosphatidyl-1D-myo-inositol + phosphatidylethanolamine backbone ⇌ 6-O-{2-O-[(2-aminoethyl)phosphoryl]-alpha-D-mannosyl-(1->4)-alpha-D-glucosaminyl}-O-acyl-1-phosphatidyl-1D-myo-inositol in the endoplasmic reticulum. GPI-anchor assembly, step 6 (EC 2.-.-.-), no gene assigned. PMID 11102867.
- 6-O-{2-O-[(2-aminoethyl)phosphoryl]-alpha-D-mannosyl-(1->4)-alpha-D-glucosaminyl}-O-acyl-1-phosphatidyl-1D-myo-inositol + dolichyl D-mannosyl phosphate ⇌ 6-O-{alpha-D-mannosyl-(1->6)-2-O-[(2-aminoethyl)phosphoryl]-alpha-D-mannosyl-(1->4)-alpha-D-glucosaminyl}-O-acyl-1-phosphatidyl-1D-myo-inositol + dolichyl phosphate in the endoplasmic reticulum. GPI-anchor assembly, step 7 (EC 2.4.1.-), no gene assigned. PMID 15623507.
- 6-O-{alpha-D-mannosyl-(1->6)-2-O-[(2-aminoethyl)phosphoryl]-alpha-D-mannosyl-(1->4)-alpha-D-glucosaminyl}-O-acyl-1-phosphatidyl-1D-myo-inositol + dolichyl D-mannosyl phosphate ⇌ 6-O-{alpha-D-mannosyl-(1->2)-alpha-D-mannosyl-(1->6)-2-O-[(2-aminoethyl)phosphoryl]-alpha-D-mannosyl-(1->4)-alpha-D-glucosaminyl}-O-acyl-1-phosphatidyl-1D-myo-inositol in the endoplasmic reticulum. GPI-anchor assembly, step 8 (EC 2.4.1.-), no gene assigned. PMID 11102867.
- 6-O-{alpha-D-mannosyl-(1->2)-alpha-D-mannosyl-(1->6)-2-O-[(2-aminoethyl)phosphoryl]-alpha-D-mannosyl-(1->4)-alpha-D-glucosaminyl}-O-acyl-1-phosphatidyl-1D-myo-inositol + phosphatidylethanolamine backbone ⇌ 6-[6-(2-aminoethylphosphoryl)-alpha-mannosyl-(1->6)-2-(2-aminoethylphosphoryl)-alpha-mannosyl-(1->6)-alpha-2-(2-aminoethylphosphoryl)mannosyl-(1->4)-alpha-glucosaminyl]-O-acyl-1-phosphatidyl-1D-myo-inositol + diglyceride backbone in the endoplasmic reticulum. GPI-anchor assembly, step 9 (EC 2.-.-.-), no gene assigned. PMID 10793139.
- dolichyl D-mannosyl phosphate + G00149 ⇌ dolichyl phosphate + H+ + G00140 in the endoplasmic reticulum. GPI mannosyltransferase 4 (EC 2.4.1.-) (GPI mannosyltransferase IV) (GPI-MT-IV), encoded by (KAR2 and LHS1) or PMR1 or YBT1 or SPF1 or CDC48. KEGG R07129; MetaNetX MNXR110833. added after new annotation (PR #142)
- UDP-N-acetyl-alpha-D-glucosamine + 1-phosphatidyl-1D-myo-inositol ⇌ H+ + UDP + G00143 in the endoplasmic reticulum. Phosphatidylinositol N-acetylglucosaminyltransferase subunit GPI19 (GPI-GlcNAc transferase complex subunit GPI19) (GPI-GnT subunit GPI19) (EC 2.4.1.198), no gene assigned. KEGG R05916; MetaNetX MNXR109940. added after new annotation (PR #142)

Subsystem: Glycosylphosphatidylinositol (gpi)-anchor biosynthesis